One subsystem of PC (cumbof/muODE), a genome-scale metabolic model of an organism or community that the file does not name: 6 reactions and 3 genes.

- 3 H2O + GTP => 3 H+ + PPi + Formate + 2,5-Diamino-6-(5'-phosphoribosylamino)-4-pyrimidineone in the cytosol. GTP 7,8-8,9-dihydrolase (diphosphate-forming) (EC 3.5.4.25), encoded by CP102288_1_17. KEGG R00425; MetaNetX MNXR100455.
- H+ + H2O + 2,5-Diamino-6-(5'-phosphoribosylamino)-4-pyrimidineone => NH3 + 5-Amino-6--5-phosphoribosylaminouracil in the cytosol. 2,5-Diamino-6-hydroxy-4-(5-phosphoribosylamino)-pyrimidine 2-aminohydrolase (EC 3.5.4.26), encoded by CP102288_1_2230. KEGG R03459; MetaNetX MNXR97435.
- NADP + 5-Amino-6--5-phosphoribitylaminouracil <=> H+ + NADPH + 5-Amino-6--5-phosphoribosylaminouracil in the cytosol. 5-amino-6-(5-phosphoribitylamino)uracil:NADP+ 1'-oxidoreductase (EC 1.1.1.193), encoded by CP102288_1_2230. KEGG R03458; MetaNetX MNXR95898.
- D-Ribulose5-phosphate => H+ + Formate + 3-4-dihydroxy-2-butanone4-phosphate in the cytosol. D-ribulose 5-phosphate formate-lyase (L-3,4-dihydroxybutan-2-one 4-phosphate-forming) (EC 4.1.99.12), encoded by CP102288_1_17. KEGG R07281; MetaNetX MNXR97178.
- 4--1-D-Ribitylamino-5-aminouracil + 3-4-dihydroxy-2-butanone4-phosphate <=> H+ + 2 H2O + Phosphate + 6-7-Dimethyl-8--1-D-ribityllumazine in the cytosol. 5-amino-6-(D-ribitylamino)uracil butanedionetransferase (EC 2.5.1.78), encoded by CP102288_1_305. KEGG R04457; MetaNetX MNXR97501.
- H+ + H2O + 2,5-diamino-6-ribitylamino-4(3H)-pyrimidinone 5'-phosphate => NH3 + 5-Amino-6--5-phosphoribitylaminouracil in the cytosol. 2,5-diamino-6-ribitylamino-4(3H)-pyrimidinone 5'-phosphate deaminase (EC 3.5.4.26), encoded by CP102288_1_2230. KEGG R09377; MetaNetX MNXR112805.

Subsystem: flavin biosynthesis I (bacteria and plants)